Peroxisome - Mesorhizobium sp. WSM4906
KEGG pathway mewm04146
Organism: Mesorhizobium sp. WSM4906 (Prokaryotes > Bacteria > Alphaproteobacteria > Mesorhizobium)
Derived from the reference map by orthology, which does not show that the pathway is active here.
Only part of this genome's gene assignments is listed here.
Class: Cellular Processes > Transport and catabolism

Genes:
  QAZ22_19310: NADP-dependent isocitrate dehydrogenase [K00031; EC 1.1.1.42]
  QAZ22_17140: aminotransferase class V-fold PLP-dependent enzyme [K00830; EC 2.6.1.44, 2.6.1.45, 2.6.1.51]
  QAZ22_00630: long-chain-fatty-acid--CoA ligase [K01897; EC 6.2.1.3]
  nudC (QAZ22_00325): NAD+ diphosphatase [K03426; EC 3.6.1.22]
